Biotin metabolism in an organism or community that the file does not name
Subsystem of model_Bpertussis_diamond_auto (BioSystemsUM/merlinv4_paper), a genome-scale metabolic model of an organism or community that the file does not name. It holds 10 reactions and 8 genes.

1. Glutaryl-[acp] methyl ester + Malonyl-[acyl-carrier protein] <=> 3-Ketopimeloyl-[acp] methyl ester + CO2 + Acyl-carrier protein, EC 2.3.1.179, 2.3.1.41
   Malonyl-[acyl-carrier protein] + Glutaryl-[acp] methyl ester ⇌ 3-Ketopimeloyl-[acp] methyl ester + Acyl-carrier protein + CO2  (inside)
   Genes: BP2439
   KEGG R10119

2. Malonyl-[acp] methyl ester + Malonyl-[acyl-carrier protein] <=> 3-Ketoglutaryl-[acp] methyl ester + CO2 + Acyl-carrier protein, EC 2.3.1.179, 2.3.1.41
   Malonyl-[acp] methyl ester + Malonyl-[acyl-carrier protein] ⇌ Acyl-carrier protein + 3-Ketoglutaryl-[acp] methyl ester + CO2  (inside)
   Genes: BP2439
   KEGG R10115

3. Pimeloyl-[acyl-carrier protein] + L-Alanine <=> 8-Amino-7-oxononanoate + Acyl-carrier protein + CO2, EC 2.3.1.47
   Pimeloyl-[acyl-carrier protein] + L-Alanine ⇌ Acyl-carrier protein + 8-Amino-7-oxononanoate + CO2  (inside)
   Genes: BP2164
   KEGG R10124

4. 6-Carboxyhexanoyl-CoA + L-Alanine <=> 8-Amino-7-oxononanoate + CoA + CO2, EC 2.3.1.47
   6-Carboxyhexanoyl-CoA + L-Alanine ⇌ 8-Amino-7-oxononanoate + CO2 + CoA  (inside)
   Genes: BP2164
   KEGG R03210

5. 3-Ketoglutaryl-[acp] methyl ester + NADPH + H+ <=> 3-Hydroxyglutaryl-[acp] methyl ester + NADP+, EC 1.1.1.100
   H+ + 3-Ketoglutaryl-[acp] methyl ester + NADPH ⇌ NADP+ + 3-Hydroxyglutaryl-[acp] methyl ester  (inside)
   Genes: BP2441 or BP0859 or BP1132
   KEGG R10116

6. 3-Hydroxyglutaryl-[acp] methyl ester <=> Enoylglutaryl-[acp] methyl ester + H2O, EC 4.2.1.59
   3-Hydroxyglutaryl-[acp] methyl ester ⇌ H2O + Enoylglutaryl-[acp] methyl ester  (inside)
   Genes: BP1430
   KEGG R10117

7. 3-Ketopimeloyl-[acp] methyl ester + NADPH + H+ <=> 3-Hydroxypimeloyl-[acp] methyl ester + NADP+, EC 1.1.1.100
   3-Ketopimeloyl-[acp] methyl ester + H+ + NADPH ⇌ NADP+ + 3-Hydroxypimeloyl-[acp] methyl ester  (inside)
   Genes: BP2441 or BP0859 or BP1132
   KEGG R10120

8. 3-Hydroxypimeloyl-[acp] methyl ester <=> Enoylpimeloyl-[acp] methyl ester + H2O, EC 4.2.1.59
   3-Hydroxypimeloyl-[acp] methyl ester ⇌ H2O + Enoylpimeloyl-[acp] methyl ester  (inside)
   Genes: BP1430
   KEGG R10121

9. ATP + 7,8-Diaminononanoate + CO2 <=> ADP + Orthophosphate + Dethiobiotin, EC 6.3.3.3
   ATP + 7,8-Diaminononanoate + CO2 ⇌ ADP + Dethiobiotin + Orthophosphate  (inside)
   Genes: BP2162
   KEGG R03182

10. S-Adenosyl-L-methionine + Malonyl-[acyl-carrier protein] <=> S-Adenosyl-L-homocysteine + Malonyl-[acp] methyl ester, EC 2.1.1.197
   S-Adenosyl-L-methionine + Malonyl-[acyl-carrier protein] ⇌ Malonyl-[acp] methyl ester + S-Adenosyl-L-homocysteine  (inside)
   Genes: BP0599
   KEGG R09543